# De Novo Triacylglycerol Biosynthesis TG(20:0/18:2(9Z,12Z)/20:1(11Z)) (SMP0019210, PW020085)

Organism: Homo sapiens
Category: Metabolic

## Reactions and transport
1. NADH + Dihydroxyacetone phosphate + Hydrogen Ion => NAD + Glycerol 3-phosphate; enzyme: Glycerol-3-phosphate dehydrogenase [NAD(+)], cytoplasmic (GPD1)
2. Eicosanoyl-CoA + Glycerol 3-phosphate => Coenzyme A + LPA(20:0/0:0); enzyme: Glycerol-3-phosphate acyltransferase 1, mitochondrial (GPAM)
3. Linoleoyl-CoA + LPA(20:0/0:0) => Coenzyme A + PA(20:0/18:2(9Z,12Z)); enzyme: 1-acyl-sn-glycerol-3-phosphate acyltransferase alpha (AGPAT1)
4. Water + PA(20:0/18:2(9Z,12Z)) => Phosphate + DG(20:0/18:2(9Z,12Z)/0:0); enzyme: Phosphatidate phosphatase LPIN1 (LPIN1)
5. Gondoyl-CoA + DG(20:0/18:2(9Z,12Z)/0:0) => Coenzyme A + TG(20:0/18:2(9Z,12Z)/20:1(11Z)); enzyme: Diacylglycerol O-acyltransferase 1 (DGAT1)

## Linked pathways
Glycolysis via Dihydroxyacetone phosphate

## Proteins
Glycerol-3-phosphate acyltransferase 1, mitochondrial (GPAM, Q9HCL2); Glycerol-3-phosphate dehydrogenase [NAD(+)], cytoplasmic (GPD1, P21695); 1-acyl-sn-glycerol-3-phosphate acyltransferase alpha (AGPAT1, Q99943); Diacylglycerol O-acyltransferase 1 (DGAT1, O75907); Phosphatidate phosphatase LPIN1 (LPIN1, Q14693)

## Metabolites
Coenzyme A; DG(20:0/18:2(9Z,12Z)/0:0); Dihydroxyacetone phosphate; Eicosanoyl-CoA; Glycerol 3-phosphate; Gondoyl-CoA; Hydrogen Ion; LPA(20:0/0:0); Linoleoyl-CoA; NAD; NADH; PA(20:0/18:2(9Z,12Z)); Phosphate; TG(20:0/18:2(9Z,12Z)/20:1(11Z)); Water

## Summary
A triglyceride (TG, triacylglycerol, TAG, or triacylglyceride) is an ester derived from glycerol and three fatty acids. Triglycerides are the main constituents of body fat in humans and other animals, as well as vegetable fat. They are also present in the blood to enable the bidirectional transference of adipose fat and blood glucose from the liver, and are a major component of human skin oils. (Wikipedia) De novo biosynthesis of triglycerides is also known as the phosphatidic acid pathway, and it is mainly associated with the liver and adipose tissue. All membrane-localized enzymes are coloured dark green in the image. First, dihydroxyacetone phosphate (or glycerone phosphate) from glycolysis is used by the cytosolic enzyme glycerol-3-phosphate dehydrogenase [NAD(+)] to synthesize sn-glycerol 3-phosphate. Second, the mitochondrial outer membrane enzyme glycerol-3-phosphate acyltransferase esterifies an acyl-group to the sn-1 position of sn-glycerol 3-phosphate to form 1-acyl-sn-glycerol 3-phosphate (lysophosphatidic acid or LPA). The next three steps are localized to the endoplasmic reticulum membrane. The enzyme 1-acyl-sn-glycerol-3-phosphate acyltransferase converts LPA into phosphatidic acid (1,2-diacyl-sn-glycerol 3-phosphate) by esterifying an acyl-group to the sn-2 position of the glycerol backbone. Next, magnesium-dependent phosphatidate phosphatase catalyzes the conversion of phosphatidic acid into diacylglycerol. Last, the enzyme diacylglycerol O-acyltransferase synthesizes triacylglycerol from diacylglycerol and a fatty acyl-CoA.

## References
PMID 18238778, PMID 21873652, PMID 16214399, PMID 8944226, PMID 24549054, PMID 7772607, PMID 14702039, PMID 17974005